Mus musculus (SchroederLabWSU/ecMMU1868-TPS): Bile acid synthesis (part 2 of 4)
Organism: Mus musculus
469 reactions and 75 genes.

- Cholate + Proton + Nicotinamide Adenine Dinucleotide Phosphate - Reduced + Oxygen + 0.224103 prot_Q9JMA7 → 3-Dehydrocholic acid; 3oxo-7alpha,12alpha-Dihydroxy-5beta-cholan-24-oic acid + 2 Water + Nicotinamide Adenine Dinucleotide Phosphate in the cytoplasm. 3-dehydrocholic acid formation, encoded by Cyp3a41b.
- Cholate + 0.0116328 prot_Q80X89 + Uridine-5'-Diphosphate-Glucuronate → Cholic acid-24glucuronide, CA-24G + Uridine Diphosphate in the cytoplasm. UDP-Glucuronosyltransferase (UGT) cytosolic (cholic acid), encoded by Ugt2a1.
- Cholate + 3'-Phosphoadenylyl Sulfate + 4.61292 prot_P52843 → Cholic acid 3-sulfate + Proton + Adenosine 3,5-Bismonophosphate in the cytoplasm. Cholic acid sulfotransferase, encoded by Sult2a1.
- Cholate + 3'-Phosphoadenylyl Sulfate + 116.612 prot_V9GWV0 → Cholic acid 3-sulfate + Proton + Adenosine 3,5-Bismonophosphate in the cytoplasm. Cholic acid sulfotransferase, encoded by Sult2a6.
- Cholate + 3'-Phosphoadenylyl Sulfate + 5.94536 prot_D3Z6M7 → Cholic acid 3-sulfate + Proton + Adenosine 3,5-Bismonophosphate in the cytoplasm. Cholic acid sulfotransferase, encoded by Sult2a5.
- Cholate + 3'-Phosphoadenylyl Sulfate + 10.3089 prot_D3Z1W5 → Cholic acid 3-sulfate + Proton + Adenosine 3,5-Bismonophosphate in the cytoplasm. Cholic acid sulfotransferase, encoded by Sult2a3.
- Cholate + 3'-Phosphoadenylyl Sulfate + 5.94536 prot_D3Z6M7 → Cholic acid 3-sulfate + Proton + Adenosine 3,5-Bismonophosphate in the cytoplasm. Cholic acid sulfotransferase, encoded by Sult2a4.
- Cholate + Water + Nicotinamide Adenine Dinucleotide Phosphate + 0.912804 prot_standard → Deoxycholate + Proton + Nicotinamide Adenine Dinucleotide Phosphate - Reduced + Oxygen in the cytoplasm. RE2112, no gene assigned.
- Choloyl Coenzyme A + Water + 0.0973861 prot_A0A1Y7VMZ4 → Cholate + Coenzyme A + Proton in the cytoplasm. Palmitoyl Coenzyme A Hydrolase, encoded by Acot3.
- Choloyl Coenzyme A + Water + 0.145091 prot_Q91X34 → Cholate + Coenzyme A + Proton in the cytoplasm. Palmitoyl Coenzyme A Hydrolase, encoded by Baat.
- Choloyl Coenzyme A + Water + 0.0369985 prot_G3UXJ8 → Cholate + Coenzyme A + Proton in the cytoplasm. Palmitoyl Coenzyme A Hydrolase, encoded by Acot8.
- Choloyl Coenzyme A + Glycine + 0.145091 prot_Q91X34 → Coenzyme A + Glycocholate in the cytoplasm. Choloyl-CoA:glycine N-choloyltransferase Bile acid biosynthesis / Taurine and hypotaurine metabolism EC:2.3.1.65, encoded by Baat.
- Glycocholate + 3'-Phosphoadenylyl Sulfate + 4.61292 prot_P52843 → Glycocholic acid 3-sulfate + Proton + Adenosine 3,5-Bismonophosphate in the cytoplasm. Glycocholic acid sulfotransferase, encoded by Sult2a1.
- Glycocholate + 3'-Phosphoadenylyl Sulfate + 116.612 prot_V9GWV0 → Glycocholic acid 3-sulfate + Proton + Adenosine 3,5-Bismonophosphate in the cytoplasm. Glycocholic acid sulfotransferase, encoded by Sult2a6.
- Glycocholate + 3'-Phosphoadenylyl Sulfate + 4.36418 prot_D3Z6M7 → Glycocholic acid 3-sulfate + Proton + Adenosine 3,5-Bismonophosphate in the cytoplasm. Glycocholic acid sulfotransferase, encoded by Sult2a5.
- Glycocholate + 3'-Phosphoadenylyl Sulfate + 10.3089 prot_D3Z1W5 → Glycocholic acid 3-sulfate + Proton + Adenosine 3,5-Bismonophosphate in the cytoplasm. Glycocholic acid sulfotransferase, encoded by Sult2a3.
- Glycocholate + 3'-Phosphoadenylyl Sulfate + 4.36418 prot_D3Z6M7 → Glycocholic acid 3-sulfate + Proton + Adenosine 3,5-Bismonophosphate in the cytoplasm. Glycocholic acid sulfotransferase, encoded by Sult2a4.
- Coenzyme A + Glycocholate + 0.145091 prot_Q91X34 → Choloyl Coenzyme A + Glycine in the cytoplasm. Choloyl-CoA:glycine N-choloyltransferase Bile acid biosynthesis / Taurine and hypotaurine metabolism EC:2.3.1.65 (reversible), encoded by Baat.
- Lithocholate + Adenosine Triphosphate + Glycine + 0.145091 prot_Q91X34 → Glycolithocholate + Adenosine Monophosphate + Proton + Diphosphate in the cytoplasm. Bile Acid-CoA:Amino Acid N-Acyltransferase, encoded by Baat.
- Glycolithocholate + 3'-Phosphoadenylyl Sulfate + 4.61292 prot_P52843 → Sulfoglycolithocholate + Proton + Adenosine 3,5-Bismonophosphate in the cytoplasm. Formation of Sulfoglycolithocholate, encoded by Sult2a1.
- Sulfoglycolithocholate + Water + 0.416613 prot_A0AAA9WWD8 → Glycolithocholate + Proton + Sulfate in the cytoplasm. Steryl-Sulfatase, encoded by Sts.
- Glycolithocholate + 3'-Phosphoadenylyl Sulfate + 116.612 prot_V9GWV0 → Sulfoglycolithocholate + Proton + Adenosine 3,5-Bismonophosphate in the cytoplasm. Formation of Sulfoglycolithocholate, encoded by Sult2a6.
- Glycolithocholate + 3'-Phosphoadenylyl Sulfate + 5.94536 prot_D3Z6M7 → Sulfoglycolithocholate + Proton + Adenosine 3,5-Bismonophosphate in the cytoplasm. Formation of Sulfoglycolithocholate, encoded by Sult2a5.
- Glycolithocholate + 3'-Phosphoadenylyl Sulfate + 10.3089 prot_D3Z1W5 → Sulfoglycolithocholate + Proton + Adenosine 3,5-Bismonophosphate in the cytoplasm. Formation of Sulfoglycolithocholate, encoded by Sult2a3.
- Glycolithocholate + 3'-Phosphoadenylyl Sulfate + 5.94536 prot_D3Z6M7 → Sulfoglycolithocholate + Proton + Adenosine 3,5-Bismonophosphate in the cytoplasm. Formation of Sulfoglycolithocholate, encoded by Sult2a4.
- 3'-Phosphoadenylyl Sulfate + 4.61292 prot_P52843 + Taurodeoxycholic Acid → Proton + Adenosine 3,5-Bismonophosphate + Taurodeoxycholic acid 3-sulfate in the cytoplasm. Taurodeoxycholic acid sulfotransferase, encoded by Sult2a1.
- 3'-Phosphoadenylyl Sulfate + 116.612 prot_V9GWV0 + Taurodeoxycholic Acid → Proton + Adenosine 3,5-Bismonophosphate + Taurodeoxycholic acid 3-sulfate in the cytoplasm. Taurodeoxycholic acid sulfotransferase, encoded by Sult2a6.
- 3'-Phosphoadenylyl Sulfate + 5.55639 prot_D3Z6M7 + Taurodeoxycholic Acid → Proton + Adenosine 3,5-Bismonophosphate + Taurodeoxycholic acid 3-sulfate in the cytoplasm. Taurodeoxycholic acid sulfotransferase, encoded by Sult2a5.
- 3'-Phosphoadenylyl Sulfate + 9.89624 prot_D3Z1W5 + Taurodeoxycholic Acid → Proton + Adenosine 3,5-Bismonophosphate + Taurodeoxycholic acid 3-sulfate in the cytoplasm. Taurodeoxycholic acid sulfotransferase, encoded by Sult2a3.
- 3'-Phosphoadenylyl Sulfate + 5.55639 prot_D3Z6M7 + Taurodeoxycholic Acid → Proton + Adenosine 3,5-Bismonophosphate + Taurodeoxycholic acid 3-sulfate in the cytoplasm. Taurodeoxycholic acid sulfotransferase, encoded by Sult2a4.
- Nicotinamide Adenine Dinucleotide Phosphate - Reduced + Oxygen + 0.13059 prot_D3Z707 + Taurochenodeoxycholate → Water + Nicotinamide Adenine Dinucleotide Phosphate + Taurohyocholic acid; N-(3alpha,6alpha,7alpha-Trihydroxy-5beta-cholan-24-oyl)taurine in the cytoplasm. Taurochenodeoxycholic acid 6alpha-hydroxylase, encoded by Cyp3a25.
- Nicotinamide Adenine Dinucleotide Phosphate - Reduced + Oxygen + 0.526455 prot_Q3UW87 + Taurochenodeoxycholate → Water + Nicotinamide Adenine Dinucleotide Phosphate + Taurohyocholic acid; N-(3alpha,6alpha,7alpha-Trihydroxy-5beta-cholan-24-oyl)taurine in the cytoplasm. Taurochenodeoxycholic acid 6alpha-hydroxylase, encoded by Cyp3a13.
- Nicotinamide Adenine Dinucleotide Phosphate - Reduced + Oxygen + 0.357375 prot_Q2KHL4 + Taurochenodeoxycholate → Water + Nicotinamide Adenine Dinucleotide Phosphate + Taurohyocholic acid; N-(3alpha,6alpha,7alpha-Trihydroxy-5beta-cholan-24-oyl)taurine in the cytoplasm. Taurochenodeoxycholic acid 6alpha-hydroxylase, encoded by Cyp3a16.
- Nicotinamide Adenine Dinucleotide Phosphate - Reduced + Oxygen + 3.34191 prot_Q9EQW4 + Taurochenodeoxycholate → Water + Nicotinamide Adenine Dinucleotide Phosphate + Taurohyocholic acid; N-(3alpha,6alpha,7alpha-Trihydroxy-5beta-cholan-24-oyl)taurine in the cytoplasm. Taurochenodeoxycholic acid 6alpha-hydroxylase, encoded by Cyp3a44.
- Nicotinamide Adenine Dinucleotide Phosphate - Reduced + Oxygen + 0.304686 prot_Q3UEN8 + Taurochenodeoxycholate → Water + Nicotinamide Adenine Dinucleotide Phosphate + Taurohyocholic acid; N-(3alpha,6alpha,7alpha-Trihydroxy-5beta-cholan-24-oyl)taurine in the cytoplasm. Taurochenodeoxycholic acid 6alpha-hydroxylase, encoded by Cyp3a11.
- Nicotinamide Adenine Dinucleotide Phosphate - Reduced + Oxygen + 0.228801 prot_A0A0G2JE14 + Taurochenodeoxycholate → Water + Nicotinamide Adenine Dinucleotide Phosphate + Taurohyocholic acid; N-(3alpha,6alpha,7alpha-Trihydroxy-5beta-cholan-24-oyl)taurine in the cytoplasm. Taurochenodeoxycholic acid 6alpha-hydroxylase, encoded by Cyp3a59.
- Nicotinamide Adenine Dinucleotide Phosphate - Reduced + Oxygen + 1.23229 prot_D3YYZ0 + Taurochenodeoxycholate → Water + Nicotinamide Adenine Dinucleotide Phosphate + Taurohyocholic acid; N-(3alpha,6alpha,7alpha-Trihydroxy-5beta-cholan-24-oyl)taurine in the cytoplasm. Taurochenodeoxycholic acid 6alpha-hydroxylase, encoded by Cyp3a57.
- Nicotinamide Adenine Dinucleotide Phosphate - Reduced + Oxygen + 0.224103 prot_Q9JMA7 + Taurochenodeoxycholate → Water + Nicotinamide Adenine Dinucleotide Phosphate + Taurohyocholic acid; N-(3alpha,6alpha,7alpha-Trihydroxy-5beta-cholan-24-oyl)taurine in the cytoplasm. Taurochenodeoxycholic acid 6alpha-hydroxylase, encoded by Cyp3a41b.
- 3'-Phosphoadenylyl Sulfate + 4.61292 prot_P52843 + Taurochenodeoxycholate → Proton + Adenosine 3,5-Bismonophosphate + Taurochenodeoxycholic acid 3-sulfate in the cytoplasm. Taurochenodeoxycholic acid sulfotransferase, encoded by Sult2a1.
- 3'-Phosphoadenylyl Sulfate + 116.612 prot_V9GWV0 + Taurochenodeoxycholate → Proton + Adenosine 3,5-Bismonophosphate + Taurochenodeoxycholic acid 3-sulfate in the cytoplasm. Taurochenodeoxycholic acid sulfotransferase, encoded by Sult2a6.
- 3'-Phosphoadenylyl Sulfate + 5.70071 prot_D3Z6M7 + Taurochenodeoxycholate → Proton + Adenosine 3,5-Bismonophosphate + Taurochenodeoxycholic acid 3-sulfate in the cytoplasm. Taurochenodeoxycholic acid sulfotransferase, encoded by Sult2a5.
- 3'-Phosphoadenylyl Sulfate + 10.3089 prot_D3Z1W5 + Taurochenodeoxycholate → Proton + Adenosine 3,5-Bismonophosphate + Taurochenodeoxycholic acid 3-sulfate in the cytoplasm. Taurochenodeoxycholic acid sulfotransferase, encoded by Sult2a3.
- 3'-Phosphoadenylyl Sulfate + 5.70071 prot_D3Z6M7 + Taurochenodeoxycholate → Proton + Adenosine 3,5-Bismonophosphate + Taurochenodeoxycholic acid 3-sulfate in the cytoplasm. Taurochenodeoxycholic acid sulfotransferase, encoded by Sult2a4.
- Water + Propanoyl Coenzyme A + 0.145987 prot_B2RTE4 → Coenzyme A + Proton + Propionate in the cytoplasm. Palmitoyl Coenzyme A Hydrolase, encoded by Acot6.
- Coenzyme A + Proton + Propionate + 2.2335 prot_B2RTE4 → Water + Propanoyl Coenzyme A in the cytoplasm. Palmitoyl Coenzyme A Hydrolase (reversible), encoded by Acot6.
- Water + Propanoyl Coenzyme A + 0.0973861 prot_A0A1Y7VMZ4 → Coenzyme A + Proton + Propionate in the cytoplasm. Palmitoyl Coenzyme A Hydrolase, encoded by Acot3.
- Coenzyme A + Proton + Propionate + 0.565396 prot_A0A1Y7VMZ4 → Water + Propanoyl Coenzyme A in the cytoplasm. Palmitoyl Coenzyme A Hydrolase (reversible), encoded by Acot3.
- Water + Propanoyl Coenzyme A + 0.145091 prot_Q91X34 → Coenzyme A + Proton + Propionate in the cytoplasm. Palmitoyl Coenzyme A Hydrolase, encoded by Baat.
- Coenzyme A + Proton + Propionate + 0.145091 prot_Q91X34 → Water + Propanoyl Coenzyme A in the cytoplasm. Palmitoyl Coenzyme A Hydrolase (reversible), encoded by Baat.
- 3Alpha,7Alpha-Dihydroxy-5Beta-Cholestanate + 2 Proton + Nicotinamide Adenine Dinucleotide Phosphate - Reduced + 0.912804 prot_standard → Water + Nicotinamide Adenine Dinucleotide Phosphate + 3Alpha,7Alpha-Dihydroxy-5Beta-Cholestan-26-Al in the cytoplasm. RE1807 (reversible), no gene assigned.
- Water + Nicotinamide Adenine Dinucleotide + 5.12172 prot_B1ATI0 + 3Alpha,7Alpha-Dihydroxy-5Beta-Cholestan-26-Al → 3Alpha,7Alpha-Dihydroxy-5Beta-Cholestanate + 2 Proton + Nicotinamide Adenine Dinucleotide - Reduced in the cytoplasm. 3Alpha, 7Alpha-Dihydroxy-5Beta-Cholestan-26-Al:NAD+ Oxidoreductase Bile Acid Biosynthesis, encoded by Aldh3a2.
- 3Alpha,7Alpha-Dihydroxy-5Beta-Cholestanate + 2 Proton + Nicotinamide Adenine Dinucleotide - Reduced + 99.132 prot_B1ATI0 → Water + Nicotinamide Adenine Dinucleotide + 3Alpha,7Alpha-Dihydroxy-5Beta-Cholestan-26-Al in the cytoplasm. 3Alpha, 7Alpha-Dihydroxy-5Beta-Cholestan-26-Al:NAD+ Oxidoreductase Bile Acid Biosynthesis (reversible), encoded by Aldh3a2.
- Water + Nicotinamide Adenine Dinucleotide + 0.191847 prot_A0A0G2JF60 + 3Alpha,7Alpha-Dihydroxy-5Beta-Cholestan-26-Al → 3Alpha,7Alpha-Dihydroxy-5Beta-Cholestanate + 2 Proton + Nicotinamide Adenine Dinucleotide - Reduced in the cytoplasm. 3Alpha, 7Alpha-Dihydroxy-5Beta-Cholestan-26-Al:NAD+ Oxidoreductase Bile Acid Biosynthesis, encoded by Aldh2.
- 3Alpha,7Alpha-Dihydroxy-5Beta-Cholestanate + 2 Proton + Nicotinamide Adenine Dinucleotide - Reduced + 0.35028 prot_A0A0G2JF60 → Water + Nicotinamide Adenine Dinucleotide + 3Alpha,7Alpha-Dihydroxy-5Beta-Cholestan-26-Al in the cytoplasm. 3Alpha, 7Alpha-Dihydroxy-5Beta-Cholestan-26-Al:NAD+ Oxidoreductase Bile Acid Biosynthesis (reversible), encoded by Aldh2.
- Water + Nicotinamide Adenine Dinucleotide + 0.236844 prot_Q9CZS1 + 3Alpha,7Alpha-Dihydroxy-5Beta-Cholestan-26-Al → 3Alpha,7Alpha-Dihydroxy-5Beta-Cholestanate + 2 Proton + Nicotinamide Adenine Dinucleotide - Reduced in the cytoplasm. 3Alpha, 7Alpha-Dihydroxy-5Beta-Cholestan-26-Al:NAD+ Oxidoreductase Bile Acid Biosynthesis, encoded by Aldh1b1.
- 3Alpha,7Alpha-Dihydroxy-5Beta-Cholestanate + 2 Proton + Nicotinamide Adenine Dinucleotide - Reduced + 0.236844 prot_Q9CZS1 → Water + Nicotinamide Adenine Dinucleotide + 3Alpha,7Alpha-Dihydroxy-5Beta-Cholestan-26-Al in the cytoplasm. 3Alpha, 7Alpha-Dihydroxy-5Beta-Cholestan-26-Al:NAD+ Oxidoreductase Bile Acid Biosynthesis (reversible), encoded by Aldh1b1.
- Water + Nicotinamide Adenine Dinucleotide + 0.2203 prot_A7VL18 + 3Alpha,7Alpha-Dihydroxy-5Beta-Cholestan-26-Al → 3Alpha,7Alpha-Dihydroxy-5Beta-Cholestanate + 2 Proton + Nicotinamide Adenine Dinucleotide - Reduced in the cytoplasm. 3Alpha, 7Alpha-Dihydroxy-5Beta-Cholestan-26-Al:NAD+ Oxidoreductase Bile Acid Biosynthesis, encoded by Aldh9a1.
- 3Alpha,7Alpha-Dihydroxy-5Beta-Cholestanate + 2 Proton + Nicotinamide Adenine Dinucleotide - Reduced + 0.2203 prot_A7VL18 → Water + Nicotinamide Adenine Dinucleotide + 3Alpha,7Alpha-Dihydroxy-5Beta-Cholestan-26-Al in the cytoplasm. 3Alpha, 7Alpha-Dihydroxy-5Beta-Cholestan-26-Al:NAD+ Oxidoreductase Bile Acid Biosynthesis (reversible), encoded by Aldh9a1.
- Water + Nicotinamide Adenine Dinucleotide + 0.0135648 prot_E9Q1G1 + 3Alpha,7Alpha-Dihydroxy-5Beta-Cholestan-26-Al → 3Alpha,7Alpha-Dihydroxy-5Beta-Cholestanate + 2 Proton + Nicotinamide Adenine Dinucleotide - Reduced in the cytoplasm. 3Alpha, 7Alpha-Dihydroxy-5Beta-Cholestan-26-Al:NAD+ Oxidoreductase Bile Acid Biosynthesis, encoded by Aldh7a1.
- 3Alpha,7Alpha-Dihydroxy-5Beta-Cholestanate + 2 Proton + Nicotinamide Adenine Dinucleotide - Reduced + 0.0135648 prot_E9Q1G1 → Water + Nicotinamide Adenine Dinucleotide + 3Alpha,7Alpha-Dihydroxy-5Beta-Cholestan-26-Al in the cytoplasm. 3Alpha, 7Alpha-Dihydroxy-5Beta-Cholestan-26-Al:NAD+ Oxidoreductase Bile Acid Biosynthesis (reversible), encoded by Aldh7a1.
- Proton + Nicotinamide Adenine Dinucleotide - Reduced + 5.29417 prot_E0CXV3 + 3Alpha,7Alpha-Dihydroxy-5Beta-Cholestan-26-Al → Nicotinamide Adenine Dinucleotide + 5Beta-Cholestane-3Alpha,7Alpha,26-Triol in the cytoplasm. Alcohol dehydrogenase Bile acid biosynthesis EC:1.1.1.1 (reversible), encoded by Adh1.
- Nicotinamide Adenine Dinucleotide + 2.01884 prot_A0A1D5RMB0 + 5Beta-Cholestane-3Alpha,7Alpha,26-Triol → Proton + Nicotinamide Adenine Dinucleotide - Reduced + 3Alpha,7Alpha-Dihydroxy-5Beta-Cholestan-26-Al in the cytoplasm. Alcohol dehydrogenase Bile acid biosynthesis EC:1.1.1.1, encoded by Adh6b.
- Proton + Nicotinamide Adenine Dinucleotide - Reduced + 1.8373 prot_A0A1D5RMB0 + 3Alpha,7Alpha-Dihydroxy-5Beta-Cholestan-26-Al → Nicotinamide Adenine Dinucleotide + 5Beta-Cholestane-3Alpha,7Alpha,26-Triol in the cytoplasm. Alcohol dehydrogenase Bile acid biosynthesis EC:1.1.1.1 (reversible), encoded by Adh6b.
- Nicotinamide Adenine Dinucleotide + 0.0515736 prot_Q3UMM7 + 5Beta-Cholestane-3Alpha,7Alpha,26-Triol → Proton + Nicotinamide Adenine Dinucleotide - Reduced + 3Alpha,7Alpha-Dihydroxy-5Beta-Cholestan-26-Al in the cytoplasm. Alcohol dehydrogenase Bile acid biosynthesis EC:1.1.1.1, encoded by Adh7.
- Proton + Nicotinamide Adenine Dinucleotide - Reduced + 0.0515736 prot_Q3UMM7 + 3Alpha,7Alpha-Dihydroxy-5Beta-Cholestan-26-Al → Nicotinamide Adenine Dinucleotide + 5Beta-Cholestane-3Alpha,7Alpha,26-Triol in the cytoplasm. Alcohol dehydrogenase Bile acid biosynthesis EC:1.1.1.1 (reversible), encoded by Adh7.
- Nicotinamide Adenine Dinucleotide + 5.4916 prot_A0A0G2JDX2 + 5Beta-Cholestane-3Alpha,7Alpha,26-Triol → Proton + Nicotinamide Adenine Dinucleotide - Reduced + 3Alpha,7Alpha-Dihydroxy-5Beta-Cholestan-26-Al in the cytoplasm. Alcohol dehydrogenase Bile acid biosynthesis EC:1.1.1.1, encoded by Adh5.
- Proton + Nicotinamide Adenine Dinucleotide - Reduced + 46.7476 prot_A0A0G2JDX2 + 3Alpha,7Alpha-Dihydroxy-5Beta-Cholestan-26-Al → Nicotinamide Adenine Dinucleotide + 5Beta-Cholestane-3Alpha,7Alpha,26-Triol in the cytoplasm. Alcohol dehydrogenase Bile acid biosynthesis EC:1.1.1.1 (reversible), encoded by Adh5.
- Nicotinamide Adenine Dinucleotide + 0.216731 prot_Q496S1 + 5Beta-Cholestane-3Alpha,7Alpha,26-Triol → Proton + Nicotinamide Adenine Dinucleotide - Reduced + 3Alpha,7Alpha-Dihydroxy-5Beta-Cholestan-26-Al in the cytoplasm. Alcohol dehydrogenase Bile acid biosynthesis EC:1.1.1.1, encoded by Adh4.
- Proton + Nicotinamide Adenine Dinucleotide - Reduced + 0.199591 prot_Q496S1 + 3Alpha,7Alpha-Dihydroxy-5Beta-Cholestan-26-Al → Nicotinamide Adenine Dinucleotide + 5Beta-Cholestane-3Alpha,7Alpha,26-Triol in the cytoplasm. Alcohol dehydrogenase Bile acid biosynthesis EC:1.1.1.1 (reversible), encoded by Adh4.
- Proton + Nicotinamide Adenine Dinucleotide Phosphate - Reduced + Oxygen + 0.912804 prot_standard + 5Beta-Cholestane-3Alpha,7Alpha-Diol → 5Beta-Cholestane-3Alpha,7Alpha,27-Triol + Water + Nicotinamide Adenine Dinucleotide Phosphate in the cytoplasm. RE1826, no gene assigned.
- Nicotinamide Adenine Dinucleotide Phosphate + 111.258 prot_A0A1Y7VNR7 + 5Beta-Cholestane-3Alpha,7Alpha-Diol → Proton + Nicotinamide Adenine Dinucleotide Phosphate - Reduced + 7Alpha-Hydroxy-5Beta-Cholestan-3-One in the cytoplasm. 3alpha,7alpha-Dihydroxy-5beta-cholestane:NADP+ oxidoreductase (B-specific); 3alpha,7alpha-Dihydroxy-5beta-cholestane:NADP+ oxidoreductase Bile acid biosynthesis EC:1.1.1.50, encoded by Akr1c6.
- Proton + Nicotinamide Adenine Dinucleotide Phosphate - Reduced + 197.483 prot_A0A1Y7VNR7 + 7Alpha-Hydroxy-5Beta-Cholestan-3-One → Nicotinamide Adenine Dinucleotide Phosphate + 5Beta-Cholestane-3Alpha,7Alpha-Diol in the cytoplasm. 3alpha,7alpha-Dihydroxy-5beta-cholestane:NADP+ oxidoreductase (B-specific); 3alpha,7alpha-Dihydroxy-5beta-cholestane:NADP+ oxidoreductase Bile acid biosynthesis EC:1.1.1.50 (reversible), encoded by Akr1c6.
- Cholate [endoplasmic_reticulum] + 0.0116328 prot_Q80X89 [cytoplasm] + Uridine-5'-Diphosphate-Glucuronate [endoplasmic_reticulum] → Cholic acid-24glucuronide, CA-24G [endoplasmic_reticulum] + Uridine Diphosphate [endoplasmic_reticulum]. UDP-Glucuronosyltransferase (UGT) (cholic acid), encoded by Ugt2a1.
- Chenodeoxycholate [endoplasmic_reticulum] + 0.0116948 prot_P70691 [cytoplasm] + Uridine-5'-Diphosphate-Glucuronate [endoplasmic_reticulum] → Chenodeoxycholic acid-24glucuronide, CDCA-24G [endoplasmic_reticulum] + Uridine Diphosphate [endoplasmic_reticulum]. UDP-Glucuronosyltransferase (UGT) (chenodeoxycholic acid), encoded by Ugt1a2.
- Chenodeoxycholate [endoplasmic_reticulum] + 0.0116328 prot_Q80X89 [cytoplasm] + Uridine-5'-Diphosphate-Glucuronate [endoplasmic_reticulum] → Chenodeoxycholic acid-24glucuronide, CDCA-24G [endoplasmic_reticulum] + Uridine Diphosphate [endoplasmic_reticulum]. UDP-Glucuronosyltransferase (UGT) (chenodeoxycholic acid), encoded by Ugt2a1.
- Chenodeoxycholate [endoplasmic_reticulum] + 0.0118566 prot_Q8BWQ1 [cytoplasm] + Uridine-5'-Diphosphate-Glucuronate [endoplasmic_reticulum] → Chenodeoxycholic acid-24glucuronide, CDCA-24G [endoplasmic_reticulum] + Uridine Diphosphate [endoplasmic_reticulum]. UDP-Glucuronosyltransferase (UGT) (chenodeoxycholic acid), encoded by Ugt2a3.
- Chenodeoxycholate [endoplasmic_reticulum] + 0.0117464 prot_Q3UEI8 [cytoplasm] + Uridine-5'-Diphosphate-Glucuronate [endoplasmic_reticulum] → Chenodeoxycholic acid-3glucuronide, CDCA-3G [endoplasmic_reticulum] + Uridine Diphosphate [endoplasmic_reticulum]. UDP-Glucuronosyltransferase (UGT) ER (chenodeoxycholic acid), encoded by Ugt2b35.
- Chenodeoxycholate [endoplasmic_reticulum] + 0.0113713 prot_B7ZP03 [cytoplasm] + Uridine-5'-Diphosphate-Glucuronate [endoplasmic_reticulum] → Chenodeoxycholic acid-3glucuronide, CDCA-3G [endoplasmic_reticulum] + Uridine Diphosphate [endoplasmic_reticulum]. UDP-Glucuronosyltransferase (UGT) ER (chenodeoxycholic acid), encoded by Ugt2b36.
- Chenodeoxycholate [endoplasmic_reticulum] + 0.0116328 prot_Q80X89 [cytoplasm] + Uridine-5'-Diphosphate-Glucuronate [endoplasmic_reticulum] → Chenodeoxycholic acid-3glucuronide, CDCA-3G [endoplasmic_reticulum] + Uridine Diphosphate [endoplasmic_reticulum]. UDP-Glucuronosyltransferase (UGT) ER (chenodeoxycholic acid), encoded by Ugt2a1.
- Chenodeoxycholate [endoplasmic_reticulum] + 0.0118566 prot_Q8BWQ1 [cytoplasm] + Uridine-5'-Diphosphate-Glucuronate [endoplasmic_reticulum] → Chenodeoxycholic acid-3glucuronide, CDCA-3G [endoplasmic_reticulum] + Uridine Diphosphate [endoplasmic_reticulum]. UDP-Glucuronosyltransferase (UGT) ER (chenodeoxycholic acid), encoded by Ugt2a3.
- Cholesterol [endoplasmic_reticulum] + Proton [endoplasmic_reticulum] + Nicotinamide Adenine Dinucleotide Phosphate - Reduced [endoplasmic_reticulum] + Oxygen [endoplasmic_reticulum] + 23.9878 prot_Q9Z0F5 [cytoplasm] → Water [endoplasmic_reticulum] + Nicotinamide Adenine Dinucleotide Phosphate [endoplasmic_reticulum] + 25-Hydroxycholesterol [endoplasmic_reticulum]. Cholesterol 25-hydroxylase, encoded by Ch25h.
- Proton [endoplasmic_reticulum] + Nicotinamide Adenine Dinucleotide Phosphate - Reduced [endoplasmic_reticulum] + Oxygen [endoplasmic_reticulum] + 408.805 prot_Q3TA21 [cytoplasm] + 25-Hydroxycholesterol [endoplasmic_reticulum] → Water [endoplasmic_reticulum] + Nicotinamide Adenine Dinucleotide Phosphate [endoplasmic_reticulum] + 7Alpha,25-Dihydroxycholesterol [endoplasmic_reticulum]. Oxysterol 7alpha-hydroxylase (EC 1.14.13.100), encoded by Cyp7b1.
- Nicotinamide Adenine Dinucleotide Phosphate [endoplasmic_reticulum] + 59.3856 prot_D3Z3X1 [cytoplasm] + 25-Hydroxycholesterol [endoplasmic_reticulum] → Proton [endoplasmic_reticulum] + Nicotinamide Adenine Dinucleotide Phosphate - Reduced [endoplasmic_reticulum] + 7Alpha-Hydroxycholest-4-En-3-One [endoplasmic_reticulum]. Cholest-5-ene-3beta,7alpha-diol:NAD+ 3-oxidoreductase Bile acid biosynthesis EC:1.1.1.181, encoded by Hsd3b7.
- Proton [endoplasmic_reticulum] + Nicotinamide Adenine Dinucleotide - Reduced [endoplasmic_reticulum] + 0.00238451 prot_O35469 [cytoplasm] + 7Alpha-Hydroxycholest-4-En-3-One [endoplasmic_reticulum] → Nicotinamide Adenine Dinucleotide [endoplasmic_reticulum] + 20-Hydroxycholesterol [endoplasmic_reticulum]. Hydroxy-delta-5-steroid dehydrogenase, 3 beta- and steroid delta-isomerase 7 (reversible) (EC 1.1.1.181), encoded by Hsd3b6.
- Nicotinamide Adenine Dinucleotide Phosphate [endoplasmic_reticulum] + 59.3856 prot_D3Z3X1 [cytoplasm] + 20-Hydroxycholesterol [endoplasmic_reticulum] → Proton [endoplasmic_reticulum] + Nicotinamide Adenine Dinucleotide Phosphate - Reduced [endoplasmic_reticulum] + 7Alpha-Hydroxycholest-4-En-3-One [endoplasmic_reticulum]. Hydroxy-delta-5-steroid dehydrogenase, 3 beta- and steroid delta-isomerase 7 (EC 1.1.1.181), encoded by Hsd3b7.
- Proton [endoplasmic_reticulum] + Nicotinamide Adenine Dinucleotide - Reduced [endoplasmic_reticulum] + 0.00238934 prot_P24815 [cytoplasm] + 7Alpha-Hydroxycholest-4-En-3-One [endoplasmic_reticulum] → Nicotinamide Adenine Dinucleotide [endoplasmic_reticulum] + 20-Hydroxycholesterol [endoplasmic_reticulum]. Hydroxy-delta-5-steroid dehydrogenase, 3 beta- and steroid delta-isomerase 7 (reversible) (EC 1.1.1.181), encoded by Hsd3b1.
- Nicotinamide Adenine Dinucleotide [endoplasmic_reticulum] + 0.00238451 prot_O35469 [cytoplasm] + 20-Hydroxycholesterol [endoplasmic_reticulum] → Proton [endoplasmic_reticulum] + Nicotinamide Adenine Dinucleotide - Reduced [endoplasmic_reticulum] + 7Alpha-Hydroxycholest-4-En-3-One [endoplasmic_reticulum]. Hydroxy-delta-5-steroid dehydrogenase, 3 beta- and steroid delta-isomerase 7 (EC 1.1.1.181), encoded by Hsd3b6.
- Proton [endoplasmic_reticulum] + Nicotinamide Adenine Dinucleotide - Reduced [endoplasmic_reticulum] + 15.9406 prot_Q61694 [cytoplasm] + 7Alpha-Hydroxycholest-4-En-3-One [endoplasmic_reticulum] → Nicotinamide Adenine Dinucleotide [endoplasmic_reticulum] + 20-Hydroxycholesterol [endoplasmic_reticulum]. Hydroxy-delta-5-steroid dehydrogenase, 3 beta- and steroid delta-isomerase 7 (reversible) (EC 1.1.1.181), encoded by Hsd3b5.
- Nicotinamide Adenine Dinucleotide [endoplasmic_reticulum] + 0.00238934 prot_P24815 [cytoplasm] + 20-Hydroxycholesterol [endoplasmic_reticulum] → Proton [endoplasmic_reticulum] + Nicotinamide Adenine Dinucleotide - Reduced [endoplasmic_reticulum] + 7Alpha-Hydroxycholest-4-En-3-One [endoplasmic_reticulum]. Hydroxy-delta-5-steroid dehydrogenase, 3 beta- and steroid delta-isomerase 7 (EC 1.1.1.181), encoded by Hsd3b1.
- Proton [endoplasmic_reticulum] + Nicotinamide Adenine Dinucleotide - Reduced [endoplasmic_reticulum] + 0.00238758 prot_P26150 [cytoplasm] + 7Alpha-Hydroxycholest-4-En-3-One [endoplasmic_reticulum] → Nicotinamide Adenine Dinucleotide [endoplasmic_reticulum] + 20-Hydroxycholesterol [endoplasmic_reticulum]. Hydroxy-delta-5-steroid dehydrogenase, 3 beta- and steroid delta-isomerase 7 (reversible) (EC 1.1.1.181), encoded by Hsd3b3.
- Nicotinamide Adenine Dinucleotide [endoplasmic_reticulum] + 15.9406 prot_Q61694 [cytoplasm] + 20-Hydroxycholesterol [endoplasmic_reticulum] → Proton [endoplasmic_reticulum] + Nicotinamide Adenine Dinucleotide - Reduced [endoplasmic_reticulum] + 7Alpha-Hydroxycholest-4-En-3-One [endoplasmic_reticulum]. Hydroxy-delta-5-steroid dehydrogenase, 3 beta- and steroid delta-isomerase 7 (EC 1.1.1.181), encoded by Hsd3b5.
- Proton [endoplasmic_reticulum] + Nicotinamide Adenine Dinucleotide - Reduced [endoplasmic_reticulum] + 0.00238145 prot_P26149 [cytoplasm] + 7Alpha-Hydroxycholest-4-En-3-One [endoplasmic_reticulum] → Nicotinamide Adenine Dinucleotide [endoplasmic_reticulum] + 20-Hydroxycholesterol [endoplasmic_reticulum]. Hydroxy-delta-5-steroid dehydrogenase, 3 beta- and steroid delta-isomerase 7 (reversible) (EC 1.1.1.181), encoded by Hsd3b2.
- Nicotinamide Adenine Dinucleotide [endoplasmic_reticulum] + 0.00238758 prot_P26150 [cytoplasm] + 20-Hydroxycholesterol [endoplasmic_reticulum] → Proton [endoplasmic_reticulum] + Nicotinamide Adenine Dinucleotide - Reduced [endoplasmic_reticulum] + 7Alpha-Hydroxycholest-4-En-3-One [endoplasmic_reticulum]. Hydroxy-delta-5-steroid dehydrogenase, 3 beta- and steroid delta-isomerase 7 (EC 1.1.1.181), encoded by Hsd3b3.
- Proton [endoplasmic_reticulum] + Nicotinamide Adenine Dinucleotide - Reduced [endoplasmic_reticulum] + 2148.46 prot_Q3UIU9 [cytoplasm] + 7Alpha-Hydroxycholest-4-En-3-One [endoplasmic_reticulum] → Nicotinamide Adenine Dinucleotide [endoplasmic_reticulum] + 20-Hydroxycholesterol [endoplasmic_reticulum]. Hydroxy-delta-5-steroid dehydrogenase, 3 beta- and steroid delta-isomerase 7 (reversible) (EC 1.1.1.181), encoded by Hsd3b4.
- Nicotinamide Adenine Dinucleotide [endoplasmic_reticulum] + 0.00238145 prot_P26149 [cytoplasm] + 20-Hydroxycholesterol [endoplasmic_reticulum] → Proton [endoplasmic_reticulum] + Nicotinamide Adenine Dinucleotide - Reduced [endoplasmic_reticulum] + 7Alpha-Hydroxycholest-4-En-3-One [endoplasmic_reticulum]. Hydroxy-delta-5-steroid dehydrogenase, 3 beta- and steroid delta-isomerase 7 (EC 1.1.1.181), encoded by Hsd3b2.
- Proton + Nicotinamide Adenine Dinucleotide - Reduced + 7Alpha-Hydroxycholest-4-En-3-One → Nicotinamide Adenine Dinucleotide + 20-Hydroxycholesterol in the endoplasmic_reticulum. Hydroxy-delta-5-steroid dehydrogenase, 3 beta- and steroid delta-isomerase 7 (reversible) (EC 1.1.1.181), encoded by Hsd3b8.
- Nicotinamide Adenine Dinucleotide [endoplasmic_reticulum] + 202.12 prot_Q3UIU9 [cytoplasm] + 20-Hydroxycholesterol [endoplasmic_reticulum] → Proton [endoplasmic_reticulum] + Nicotinamide Adenine Dinucleotide - Reduced [endoplasmic_reticulum] + 7Alpha-Hydroxycholest-4-En-3-One [endoplasmic_reticulum]. Hydroxy-delta-5-steroid dehydrogenase, 3 beta- and steroid delta-isomerase 7 (EC 1.1.1.181), encoded by Hsd3b4.
- Proton [endoplasmic_reticulum] + Nicotinamide Adenine Dinucleotide Phosphate - Reduced [endoplasmic_reticulum] + Oxygen [endoplasmic_reticulum] + 4.97963 prot_O88962 [cytoplasm] + 7Alpha-Hydroxycholest-4-En-3-One [endoplasmic_reticulum] → Water [endoplasmic_reticulum] + Nicotinamide Adenine Dinucleotide Phosphate [endoplasmic_reticulum] + 7Alpha,12Alpha-Dihydroxycholest-4-En-3-One [endoplasmic_reticulum]. Sterol 12-alpha-hydroxylase (EC 1.14.13.95), encoded by Cyp8b1.
- Adenosine Triphosphate [endoplasmic_reticulum] + Water [endoplasmic_reticulum] + 7Alpha,12Alpha-Dihydroxycholest-4-En-3-One [endoplasmic_reticulum] → Adenosine Diphosphate [endoplasmic_reticulum] + Proton [endoplasmic_reticulum] + Orthophosphate [endoplasmic_reticulum] + 7Alpha,12Alpha-Dihydroxycholest-4-En-3-One [cytoplasm]. Active transport, no gene assigned.
- Proton + Nicotinamide Adenine Dinucleotide Phosphate - Reduced + 5.75463 prot_Q8VCX1 + 7Alpha,12Alpha-Dihydroxycholest-4-En-3-One → Nicotinamide Adenine Dinucleotide Phosphate + 7Alpha,12Alpha-Dihydroxy-5Beta-Cholestan-3-One in the cytoplasm. Aldo-keto reductase family 1, member D1 (delta 4-3-ketosteroid-5-beta-reductase) (EC 1.3.99.6), encoded by Akr1d1.
- Proton + Nicotinamide Adenine Dinucleotide - Reduced + 292.567 prot_A0A1Y7VNR7 + 7Alpha,12Alpha-Dihydroxy-5Beta-Cholestan-3-One → Nicotinamide Adenine Dinucleotide + 5Beta-Cholestane-3Alpha,7Alpha,12Alpha-Triol in the cytoplasm. Aldo-keto reductase family 1, member C4 (chlordecone reductase; 3-alpha hydroxysteroid dehydrogenase, type I; dihydrodiol dehydrogenase 4) (EC 1.1.1.50), encoded by Akr1c6.
- Proton + Nicotinamide Adenine Dinucleotide Phosphate - Reduced + Oxygen + 2.73962 prot_Q99LX3 + 5Beta-Cholestane-3Alpha,7Alpha,12Alpha-Triol → Water + Nicotinamide Adenine Dinucleotide Phosphate + 5Beta-Cholestane-3Alpha,7Alpha,12Alpha,26-Tetrol in the cytoplasm. 5Beta-Cholestane-3Alpha, 7Alpha, 12Alpha-Triol, NADPH:Oxygen Oxidoreductase (26-Hydroxylating) Bile Acid Biosynthesis, encoded by Cyp27a1.
- Nicotinamide Adenine Dinucleotide + 0.912804 prot_standard + 5Beta-Cholestane-3Alpha,7Alpha,12Alpha,26-Tetrol → 3Alpha,7Alpha,12Alpha-Trihydroxy-5Beta-Cholestan-27-Al + Proton + Nicotinamide Adenine Dinucleotide - Reduced in the cytoplasm. RE2625, no gene assigned.
- 3Alpha,7Alpha,12Alpha-Trihydroxy-5Beta-Cholestan-27-Al + Proton + Nicotinamide Adenine Dinucleotide - Reduced + 0.912804 prot_standard → Nicotinamide Adenine Dinucleotide + 5Beta-Cholestane-3Alpha,7Alpha,12Alpha,26-Tetrol in the cytoplasm. RE2625 (reversible), no gene assigned.
- Proton + Nicotinamide Adenine Dinucleotide Phosphate - Reduced + Oxygen + 0.912804 prot_standard + 5Beta-Cholestane-3Alpha,7Alpha,12Alpha,26-Tetrol → 5Beta-Cholestane-3Alpha,7Alpha,12Alpha,27,27-Pentaol + Water + Nicotinamide Adenine Dinucleotide Phosphate in the cytoplasm. RE3251, no gene assigned.
- 5Beta-Cholestane-3Alpha,7Alpha,12Alpha,27,27-Pentaol + 0.912804 prot_standard → 3Alpha,7Alpha,12Alpha-Trihydroxy-5Beta-Cholestan-27-Al + Water in the cytoplasm. RE3252, no gene assigned.
- 3Alpha,7Alpha,12Alpha-Trihydroxy-5Beta-Cholestan-27-Al + Water + Nicotinamide Adenine Dinucleotide Phosphate + 0.912804 prot_standard → 2 Proton + Nicotinamide Adenine Dinucleotide Phosphate - Reduced + 3Alpha,7Alpha,12Alpha-Trihydroxy-5Beta-Cholestanoate in the cytoplasm. RE2626, no gene assigned.
- Adenosine Triphosphate + Coenzyme A + 91.7931 prot_Q4LDG0 + 3Alpha,7Alpha,12Alpha-Trihydroxy-5Beta-Cholestanoate → Adenosine Monophosphate + (25R)-3Alpha,7Alpha,12Alpha-Trihydroxy-5Beta-Cholestan-26-Oyl Coenzyme A + Diphosphate in the cytoplasm. Cholate Coenzyme A Ligase, encoded by Slc27a5.
- Adenosine Triphosphate + Coenzyme A + 5.5421 prot_O35488 + 3Alpha,7Alpha,12Alpha-Trihydroxy-5Beta-Cholestanoate → Adenosine Monophosphate + (25R)-3Alpha,7Alpha,12Alpha-Trihydroxy-5Beta-Cholestan-26-Oyl Coenzyme A + Diphosphate in the cytoplasm. Cholate Coenzyme A Ligase, encoded by Slc27a2.
- 2 Proton + Nicotinamide Adenine Dinucleotide Phosphate - Reduced + 0.912804 prot_standard + 3Alpha,7Alpha,12Alpha-Trihydroxy-5Beta-Cholestanoate → 3Alpha,7Alpha,12Alpha-Trihydroxy-5Beta-Cholestan-27-Al + Water + Nicotinamide Adenine Dinucleotide Phosphate in the cytoplasm. RE2626 (reversible), no gene assigned.
- 3Alpha,7Alpha,12Alpha-Trihydroxy-5Beta-Cholestan-27-Al + Water + 0.912804 prot_standard → 5Beta-Cholestane-3Alpha,7Alpha,12Alpha,27,27-Pentaol in the cytoplasm. RE3252 (reversible), no gene assigned.
- 3Alpha,7Alpha,12Alpha-Trihydroxy-5Beta-Cholestan-27-Al + Water + Nicotinamide Adenine Dinucleotide + 0.2203 prot_A7VL18 → 2 Proton + Nicotinamide Adenine Dinucleotide - Reduced + 3Alpha,7Alpha,12Alpha-Trihydroxy-5Beta-Cholestanoate in the cytoplasm. Aldehyde Dehydrogenase (NAD+) (reversible), encoded by Aldh9a1.
- 2 Proton + Nicotinamide Adenine Dinucleotide - Reduced + 0.2203 prot_A7VL18 + 3Alpha,7Alpha,12Alpha-Trihydroxy-5Beta-Cholestanoate → 3Alpha,7Alpha,12Alpha-Trihydroxy-5Beta-Cholestan-27-Al + Water + Nicotinamide Adenine Dinucleotide in the cytoplasm. Aldehyde Dehydrogenase (NAD+), encoded by Aldh9a1.
- 3Alpha,7Alpha,12Alpha-Trihydroxy-5Beta-Cholestan-27-Al + Water + Nicotinamide Adenine Dinucleotide + 1.4112 prot_B7ZN13 → 2 Proton + Nicotinamide Adenine Dinucleotide - Reduced + 3Alpha,7Alpha,12Alpha-Trihydroxy-5Beta-Cholestanoate in the cytoplasm. Aldehyde Dehydrogenase (NAD+) (reversible), encoded by Aldh3a1.
- 2 Proton + Nicotinamide Adenine Dinucleotide - Reduced + 6.67028 prot_B7ZN13 + 3Alpha,7Alpha,12Alpha-Trihydroxy-5Beta-Cholestanoate → 3Alpha,7Alpha,12Alpha-Trihydroxy-5Beta-Cholestan-27-Al + Water + Nicotinamide Adenine Dinucleotide in the cytoplasm. Aldehyde Dehydrogenase (NAD+), encoded by Aldh3a1.
- Nicotinamide Adenine Dinucleotide Phosphate + 111.258 prot_A0A1Y7VNR7 + 5Beta-Cholestane-3Alpha,7Alpha,12Alpha-Triol → Proton + Nicotinamide Adenine Dinucleotide Phosphate - Reduced + 7Alpha,12Alpha-Dihydroxy-5Beta-Cholestan-3-One in the cytoplasm. 3alpha,7alpha,12alpha-Trihydroxy-5beta-cholestane:NADP+ oxidoreductase (B-specific); 3alpha,7alpha,12alpha-Trihydroxy-5beta-cholestane:NADP+ oxidoreductase Bile acid biosynthesis EC:1.1.1.50, encoded by Akr1c6.